One subsystem of blankName (saracardoso/Metabolic_Models), a genome-scale metabolic model of Homo sapiens: 8 reactions and 205 genes.

- [protein]-omega-N-(ADP-D-ribosyl)-L-arginine + H2O -> [protein]-L-arginine + ADP-ribose in the cytosol. MAR07624 (EC 3.2.2.19), encoded by ADPRH. Closed in the default model.
- [protein]-L-arginine + H2O -> [protein]-L-citrulline + NH4+ in the cytosol. MAR07622 (EC 3.5.3.15), encoded by PADI2 or PADI3 or PADI1 or PADI4 or PADI6. Closed in the default model.
- [protein]-L-citrulline + H2O -> [protein] + citrulline in the cytosol. MAR09735, no gene assigned. Closed in the default model.
- [protein] + asparagine -> [protein]-L-asparagine + H2O in the cytosol. MAR07282, no gene assigned. Closed in the default model.
- [protein] + arginine -> [protein]-L-arginine + H2O in the cytosol. MAR07621, no gene assigned. Closed in the default model.
- H2O + N(omega)-(ADP-D-ribosyl)-L-arginine -> ADP-ribose + arginine in the cytosol. MAR07626 (EC 3.2.2.19), encoded by ADPRH. Closed in the default model.
- [protein]-L-tyrosine + ATP -> [protein]-tyrosine-phosphate + ADP + H+ in the cytosol. MAR07617 (EC 2.7.10.1, 2.7.10.2, 2.7.12.1, 2.7.12.2), encoded by (ERBB2 and EGFR) or (MAP2K2 and MAP2K1) or (PTK2B and EPHA1 and LCK) or (FLT4 and KDR) or FGR or MATK or DYRK4 or BTK or FYN or CLK1 or INSRR or MUSK or MAP2K3 or EPHA3 or ROS1 or STYK1 or TNK2 or LTK or ERBB3 or MAP2K4 or TIE1 or FGFR2 or FGFR3 or TESK2 or EPHA8 or TXK or MAP2K7 or FGFR1 or EPHA6 or TYRO3 or JAK2 or ABL1 or PTK6 or HCK or BMX or FLT1 or CSK or DYRK1B or TYK2 or JAK3 or MET or EPHB6 or TESK1 or MAP2K6 or FRK or PTK7 or TTK or CLK4 or ITK or PDGFRB or ZAP70 or EPHA4 or TEK or FLT3 or SRMS or DYRK2 or EPHB2 or PDGFRA or EPHA7 or TEC or BLK or MAP2K5 or IGF1R or NTRK3 or LMTK3 or EPHA2 or ABL2 or DYRK3 or EPHA5 or NTRK2 or FER or MERTK or EPHB1 or KIT or DYRK1A or FGFR4 or JAK1 or DDR2 or RYK or MST1R or LMTK2 or SYK or RET or AXL or SPRYD3 or PBK or ROR2 or PTK2 or ALK or INSR or PEAK1 or TNK1 or YES1 or CLK2 or ERBB4 or CLK3 or FES or CSF1R or EPHB3 or EPHA10 or ROR1 or EPHB4 or SRC or NTRK1 or DDR1 or INSL3 or LYN or PRAG1. Closed in the default model.
- [protein]-tyrosine-phosphate + H2O -> [protein]-L-tyrosine + Pi in the cytosol. MAR07618 (EC 3.1.3.48), encoded by PTPRN or PTPRU or EYA2 or PTPN3 or PTPN21 or PTPN18 or PTPN23 or CDC14A or DUSP13B or PTPRH or PTPRC or CDC14B or DUSP12 or SSH1 or PTPN4 or MTMR3 or CDKN3 or CDC25B or EYA1 or PTPRS or PTPRZ1 or DUSP3 or PTPMT1 or PTPN5 or DUSP16 or PTPN6 or PTP4A1 or EYA4 or EPM2A or DUSP22 or DNAJC6 or DUSP1 or DUSP4 or PTPRB or PTPN12 or STYXL1 or DUSP9 or PTPRE or PTPRA or DUSP26 or PTPN22 or DUSP5 or DUSP6 or SSH2 or PTPRF or DUSP10 or ACP1 or PTPN7 or DUSP11 or PTPRG or PTPRJ or DUSP15 or PTPRO or PTPN14 or PTPRK or PTPRR or PTPRD or PTPRN2 or DUSP2 or PTPDC1 or EYA3 or CDC25C or DUSP23 or DUSP19 or PTPN13 or CDC25A or DUSP7 or DUSP18 or PTPN9 or FRMPD2 or SSH3 or PTPRM or PTPN2 or PTPN11 or PTP4A2 or PTP4A3 or DUSP8 or DUSP28 or DUSP29 or DUSP21 or PTPRT or PTPN1 or STYXL2 or CHMP4A or TPTE or DUSP14. Closed in the default model.

Genes: ERBB2, EGFR, MAP2K2, MAP2K1, PTK2B, EPHA1, LCK, FLT4, KDR, FGR, MATK, DYRK4, BTK, FYN, CLK1, INSRR, MUSK, MAP2K3, EPHA3, ROS1, STYK1, TNK2, LTK, ERBB3, MAP2K4, TIE1, FGFR2, FGFR3, TESK2, EPHA8, TXK, MAP2K7, FGFR1, EPHA6, TYRO3, JAK2, ABL1, PTK6, HCK, BMX, FLT1, CSK, DYRK1B, TYK2, JAK3, MET, EPHB6, TESK1, MAP2K6, FRK, PTK7, TTK, CLK4, ITK, PDGFRB, ZAP70, EPHA4, TEK, FLT3, SRMS, DYRK2, EPHB2, PDGFRA, EPHA7, TEC, BLK, MAP2K5, IGF1R, NTRK3, LMTK3, EPHA2, ABL2, DYRK3, EPHA5, NTRK2, FER, MERTK, EPHB1, KIT, DYRK1A, FGFR4, JAK1, DDR2, RYK, MST1R, LMTK2, SYK, RET, AXL, SPRYD3, PBK, ROR2, PTK2, ALK, INSR, PEAK1, TNK1, YES1, CLK2, ERBB4, CLK3, FES, CSF1R, EPHB3, EPHA10, ROR1, EPHB4, SRC, NTRK1, DDR1, INSL3, LYN, PRAG1, PTPRN, PTPRU, EYA2, PTPN3, PTPN21, PTPN18, PTPN23, CDC14A, DUSP13B, PTPRH, PTPRC, CDC14B, DUSP12, SSH1, PTPN4, MTMR3, CDKN3, CDC25B, EYA1, PTPRS, PTPRZ1, DUSP3, PTPMT1, PTPN5, DUSP16, PTPN6, PTP4A1, EYA4, EPM2A, DUSP22, DNAJC6, DUSP1, DUSP4, PTPRB, PTPN12, STYXL1, DUSP9, PTPRE, PTPRA, DUSP26, PTPN22, DUSP5, DUSP6, SSH2, PTPRF, DUSP10, ACP1, PTPN7, DUSP11, PTPRG, PTPRJ, DUSP15, PTPRO, PTPN14, PTPRK, PTPRR, PTPRD, PTPRN2, DUSP2, PTPDC1, EYA3, CDC25C, DUSP23, DUSP19, PTPN13, CDC25A, DUSP7, DUSP18, PTPN9, FRMPD2, SSH3, PTPRM, PTPN2, PTPN11, PTP4A2, PTP4A3, DUSP8, DUSP28, DUSP29, DUSP21, PTPRT, PTPN1, STYXL2, CHMP4A, TPTE, DUSP14, PADI2, PADI3, PADI1, PADI4, PADI6, ADPRH

Subsystem: Protein modification